L-methionine biosynthesis II (plants) in Klebsiella oxytoca
Subsystem of Klebsiella_oxytoca_Metacyc (JunGeng/Microbiota-D3), a genome-scale metabolic model of Klebsiella oxytoca. It holds 3 reactions and 4 genes.

- ATP + L-homoserine -> ADP + O-phospho-L-homoserine + H+ in the system. homoserine kinase (EC 2.7.1.39), encoded by WP_004128739.1.
- 5-methyltetrahydropteroyl tri-L-glutamate + L-homocysteine <-> tetrahydropteroyl tri-L-glutamate + L-methionine in the system. cobalamin-independent homocysteine transmethylase;cobalamin-independent methionine synthase;5-methyltetrahydropteroyltriglutamate:homocysteine S-methyltransferase;homocysteine methyltransferase (EC 2.1.1.14), encoded by WP_047722753.1.
- 2-iminopropanoate + H2O -> ammonium + pyruvate in the system. 2-iminopropanoate deaminase (EC 3.5.99.10), encoded by WP_004097745.1 or WP_009652347.1.